Cardiolipin Biosynthesis CL(i-12:0/a-17:0/i-15:0/18:2(9Z,11Z))[rac] (SMP0420055)

Organism: Mus musculus
Category: Metabolite Pathway / Metabolic

Summary
Cardiolipin (CL) is an important component of the inner mitochondrial membrane where it constitutes about 20% of the total lipid composition. It is essential for the optimal function of numerous enzymes that are involved in mitochondrial energy metabolism (Wikipedia). Cardiolipin biosynthesis occurs mainly in the mitochondria, but there also exists an alternative synthesis route for CDP-diacylglycerol that takes place in the endoplasmic reticulum. This second route may supplement this pathway. All membrane-localized enzymes are coloured dark green in the image. First, dihydroxyacetone phosphate (or glycerone phosphate) from glycolysis is used by the cytosolic enzyme glycerol-3-phosphate dehydrogenase [NAD(+)] to synthesize sn-glycerol 3-phosphate. Second, the mitochondrial outer membrane enzyme glycerol-3-phosphate acyltransferase esterifies an acyl-group to the sn-1 position of sn-glycerol 3-phosphate to form 1-acyl-sn-glycerol 3-phosphate (lysophosphatidic acid or LPA). Third, the enzyme 1-acyl-sn-glycerol-3-phosphate acyltransferase converts LPA into phosphatidic acid (PA or 1,2-diacyl-sn-glycerol 3-phosphate) by esterifying an acyl-group to the sn-2 position of the glycerol backbone. PA is then transferred to the inner mitochondrial membrane to continue cardiolipin synthesis. Fourth, magnesium-dependent phosphatidate cytidylyltransferase catalyzes the conversion of PA into CDP-diacylglycerol. Fifth, CDP-diacylglycerol--glycerol-3-phosphate 3-phosphatidyltransferase synthesizes phosphatidylglycerophosphate (PGP). Sixth, phosphatidylglycerophosphatase and protein-tyrosine phosphatase dephosphorylates PGP to form phosphatidylglycerol (PG). Last, cardiolipin synthase catalyzes the synthesis of cardiolipin by transferring a phosphatidyl group from a second CDP-diacylglycerol to PG. It requires a divalent metal cation cofactor.

References
PMID 3027100, PMID 3755721, PMID 3015943, PMID 1721057, PMID 16682971, PMID 16141072